Phosphatidylethanolamine Biosynthesis PE(18:4(6Z,9Z,12Z,15Z)/22:5(4Z,7Z,10Z,13Z,16Z)) (SMP0087757, PW088776)

Organism: Rattus norvegicus
Category: Metabolite Pathway / Metabolic
Propagated by homology from PW016270

Description:
Phosphatidylethanolamines (PE) are a class of phospholipids that incorporate a phosphoric acid headgroup into a diacylglycerol backbone. They are the second most abundant phospholipid in eukaryotic cell membranes, and contrary to phosphatidylcholine, it is concentrated with phosphatidylserine in the cell membrane's inner leaflet. In the visualization, all enzymes that are dark green in colour are membrane-localized. The first pathway synthesizes phosphatidylethanolamine from ethanolamine via the Kennedy pathway. First, the cytosol-localized enzyme choline/ethanolamine kinase catalyzes the conversion of choline into phosphocholine. Second, choline-phosphate cytidylyltransferase, localized to the endoplasmic reticulum membrane, catalyzes the conversion of phosphocholine to CDP-choline. Last, choline/ethanolaminephosphotransferase catalyzes phosphatidylcholine biosynthesis from CDP-choline. It requires either magnesium or manganese ions as cofactors. Phosphatidylethanolamine is also synthesized from phosphatidylserine at the mitochondrial inner membrane by phosphatidylserine decarboxylase. Phosphatidylserine, itself, is synthesized using a base-exchange reaction with phosphatidylcholine. This reaction is catalyzed by phosphatidylserine synthase which is located in the endoplasmic reticulum membrane.

Reactions:
1. PC(18:4(6Z,9Z,12Z,15Z)/22:5(4Z,7Z,10Z,13Z,16Z)) + L-Serine => PS(18:4(6Z,9Z,12Z,15Z)/22:5(4Z,7Z,10Z,13Z,16Z)) + Choline; catalyst: Phosphatidylserine synthase 1 (Ptdss1); EC 2.7.8.-
2. Transport: PS(18:4(6Z,9Z,12Z,15Z)/22:5(4Z,7Z,10Z,13Z,16Z)) [Endoplasmic Reticulum Membrane] => PS(18:4(6Z,9Z,12Z,15Z)/22:5(4Z,7Z,10Z,13Z,16Z)) [Mitochondrial Inner Membrane]
3. PS(18:4(6Z,9Z,12Z,15Z)/22:5(4Z,7Z,10Z,13Z,16Z)) => PE(18:4(6Z,9Z,12Z,15Z)/22:5(4Z,7Z,10Z,13Z,16Z)) + Carbon dioxide; catalyst: Phosphatidylserine decarboxylase proenzyme, mitochondrial (Pisd)
4. Transport: PE(18:4(6Z,9Z,12Z,15Z)/22:5(4Z,7Z,10Z,13Z,16Z)) [Endoplasmic Reticulum Membrane] => PE(18:4(6Z,9Z,12Z,15Z)/22:5(4Z,7Z,10Z,13Z,16Z)) [Mitochondrial Inner Membrane]
5. Ethanolamine + Adenosine triphosphate => Adenosine diphosphate + Hydrogen Ion + O-Phosphoethanolamine; catalyst: Choline/ethanolamine kinase (Chka); EC 2.7.1.82
6. Cytidine triphosphate + O-Phosphoethanolamine => CDP-Ethanolamine + Pyrophosphate; catalyst: Ethanolamine-phosphate cytidylyltransferase (Pcyt2); EC 2.7.7.14
7. CDP-Ethanolamine + DG(18:4(6Z,9Z,12Z,15Z)/22:5(4Z,7Z,10Z,13Z,16Z)/0:0) => Cytidine monophosphate + PE(18:4(6Z,9Z,12Z,15Z)/22:5(4Z,7Z,10Z,13Z,16Z)); catalyst: Cholinephosphotransferase 1 (Chpt1)

Linked pathways:
Phosphatidylcholine Biosynthesis via PC(18:4(6Z,9Z,12Z,15Z)/22:5(4Z,7Z,10Z,13Z,16Z))

Proteins:
Phosphatidylserine decarboxylase proenzyme, mitochondrial (Pisd, D3ZAW2); Phosphatidylserine synthase 1 (Ptdss1, Q5PQL5); Ethanolamine-phosphate cytidylyltransferase (Pcyt2, O88637); Choline kinase alpha (Chka, Q01134); Cholinephosphotransferase 1 (Chpt1, Q66H21)

Metabolites:
Adenosine diphosphate; Adenosine triphosphate; CDP-Ethanolamine; Carbon dioxide; Choline; Cytidine monophosphate; Cytidine triphosphate; DG(18:4(6Z,9Z,12Z,15Z)/22:5(4Z,7Z,10Z,13Z,16Z)/0:0); Ethanolamine; Hydrogen Ion; L-Serine; O-Phosphoethanolamine; PC(18:4(6Z,9Z,12Z,15Z)/22:5(4Z,7Z,10Z,13Z,16Z)); PE(18:4(6Z,9Z,12Z,15Z)/22:5(4Z,7Z,10Z,13Z,16Z)); PS(18:4(6Z,9Z,12Z,15Z)/22:5(4Z,7Z,10Z,13Z,16Z)); Pyrophosphate

References:
PMID 15057822, PMID 15632090, PMID 22673903, PMID 15489334, PMID 6862014, PMID 2618245